Pathway: Peptidoglycan biosynthesis - Chlamydia trachomatis L1/1322/p2
KEGG pathway ctrp00550
Organism: Chlamydia trachomatis L1/1322/p2 (Prokaryotes > Bacteria > Chlamydiota > Chlamydia)
Projected from a reference pathway through KEGG orthologs, so not all of it need apply to this organism.
Class: Metabolism > Glycan biosynthesis and metabolism

## Reactions
* UDP-N-acetyl-alpha-D-glucosamine => UDP-N-acetyl-3-(1-carboxyvinyl)-D-glucosamine. Phosphoenolpyruvate + UDP-N-acetyl-alpha-D-glucosamine <=> UDP-N-acetyl-3-(1-carboxyvinyl)-D-glucosamine + Orthophosphate (R00660, EC 2.5.1.7). Catalysed by UDP-N-acetylglucosamine 1-carboxyvinyltransferase: L11322_00475.
* UDP-N-acetyl-3-(1-carboxyvinyl)-D-glucosamine => UDP-N-acetylmuramate. UDP-N-acetylmuramate + NAD+ <=> UDP-N-acetyl-3-(1-carboxyvinyl)-D-glucosamine + NADH + H+ (R03191, EC 1.3.1.98). Catalysed by UDP-N-acetylmuramate dehydrogenase: L11322_00884.
* UDP-N-acetylmuramoyl-L-alanine => UDP-N-acetylmuramoyl-L-alanyl-D-glutamate. ATP + UDP-N-acetylmuramoyl-L-alanine + D-Glutamate <=> ADP + Orthophosphate + UDP-N-acetylmuramoyl-L-alanyl-D-glutamate (R02783, EC 6.3.2.9). Catalysed by UDP-N-acetylmuramoylalanine--D-glutamate ligase: L11322_00807.
* UDP-N-acetylmuramoyl-L-alanyl-gamma-D-glutamyl-L-lysine + D-Alanyl-D-alanine => UDPMurNAc(oyl-L-Ala-D-gamma-Glu-L-Lys-D-Ala-D-Ala). ATP + UDP-N-acetylmuramoyl-L-alanyl-gamma-D-glutamyl-L-lysine + D-Alanyl-D-alanine <=> ADP + Orthophosphate + UDPMurNAc(oyl-L-Ala-D-gamma-Glu-L-Lys-D-Ala-D-Ala) (R04573, EC 6.3.2.10). Catalysed by UDP-N-acetylmuramoyl-tripeptide--D-alanyl-D-alanine ligase: L11322_00805.
* UDPMurNAc(oyl-L-Ala-D-gamma-Glu-L-Lys-D-Ala-D-Ala) + di-trans,poly-cis-Undecaprenyl phosphate => MurAc(oyl-L-Ala-D-gamma-Glu-L-Lys-D-Ala-D-Ala)-diphospho-undecaprenol. UDPMurNAc(oyl-L-Ala-D-gamma-Glu-L-Lys-D-Ala-D-Ala) + di-trans,poly-cis-Undecaprenyl phosphate <=> UMP + MurAc(oyl-L-Ala-D-gamma-Glu-L-Lys-D-Ala-D-Ala)-diphospho-undecaprenol (R05629, EC 2.7.8.13). Catalysed by phospho-N-acetylmuramoyl-pentapeptide-transferase: L11322_00806.
* MurAc(oyl-L-Ala-D-gamma-Glu-L-Lys-D-Ala-D-Ala)-diphospho-undecaprenol => Undecaprenyl-diphospho-N-acetylmuramoyl-(N-acetylglucosamine)-L-alanyl-gamma-D-glutamyl-L-lysyl-D-alanyl-D-alanine. MurAc(oyl-L-Ala-D-gamma-Glu-L-Lys-D-Ala-D-Ala)-diphospho-undecaprenol + UDP-N-acetyl-alpha-D-glucosamine <=> Undecaprenyl-diphospho-N-acetylmuramoyl-(N-acetylglucosamine)-L-alanyl-gamma-D-glutamyl-L-lysyl-D-alanyl-D-alanine + UDP (R05662, EC 2.4.1.227). Catalysed by UDP-N-acetylglucosamine--N-acetylmuramyl-(pentapeptide) pyrophosphoryl-undecaprenol N-acetylglucosamine transferase: L11322_00810.
* UDP-N-acetylmuramoyl-L-alanyl-D-glutamate => UDP-N-acetylmuramoyl-L-alanyl-gamma-D-glutamyl-meso-2,6-diaminopimelate. ATP + UDP-N-acetylmuramoyl-L-alanyl-D-glutamate + meso-2,6-Diaminoheptanedioate <=> ADP + Orthophosphate + UDP-N-acetylmuramoyl-L-alanyl-gamma-D-glutamyl-meso-2,6-diaminopimelate (R02788, EC 6.3.2.13). Catalysed by UDP-N-acetylmuramoyl-L-alanyl-D-glutamate--2,6-diaminopimelate ligase: L11322_00275.
* UDP-N-acetylmuramoyl-L-alanyl-gamma-D-glutamyl-meso-2,6-diaminopimelate + D-Alanyl-D-alanine => UDP-N-acetylmuramoyl-L-alanyl-D-glutamyl-6-carboxy-L-lysyl-D-alanyl-D-alanine. ATP + UDP-N-acetylmuramoyl-L-alanyl-gamma-D-glutamyl-meso-2,6-diaminopimelate + D-Alanyl-D-alanine <=> ADP + Orthophosphate + UDP-N-acetylmuramoyl-L-alanyl-D-glutamyl-6-carboxy-L-lysyl-D-alanyl-D-alanine (R04617, EC 6.3.2.10). Catalysed by UDP-N-acetylmuramoyl-tripeptide--D-alanyl-D-alanine ligase: L11322_00805.
* UDP-N-acetylmuramoyl-L-alanyl-D-glutamyl-6-carboxy-L-lysyl-D-alanyl-D-alanine + di-trans,poly-cis-Undecaprenyl phosphate => Undecaprenyl-diphospho-N-acetylmuramoyl-L-alanyl-D-glutamyl-meso-2,6-diaminopimeloyl-D-alanyl-D-alanine. UDP-N-acetylmuramoyl-L-alanyl-D-glutamyl-6-carboxy-L-lysyl-D-alanyl-D-alanine + di-trans,poly-cis-Undecaprenyl phosphate <=> UMP + Undecaprenyl-diphospho-N-acetylmuramoyl-L-alanyl-D-glutamyl-meso-2,6-diaminopimeloyl-D-alanyl-D-alanine (R05630, EC 2.7.8.13). Catalysed by phospho-N-acetylmuramoyl-pentapeptide-transferase: L11322_00806.
* Undecaprenyl-diphospho-N-acetylmuramoyl-L-alanyl-D-glutamyl-meso-2,6-diaminopimeloyl-D-alanyl-D-alanine => Undecaprenyl-diphospho-N-acetylmuramoyl-(N-acetylglucosamine)-L-alanyl-D-glutamyl-meso-2,6-diaminopimeloyl-D-alanyl-D-alanine. Undecaprenyl-diphospho-N-acetylmuramoyl-L-alanyl-D-glutamyl-meso-2,6-diaminopimeloyl-D-alanyl-D-alanine + UDP-N-acetyl-alpha-D-glucosamine <=> Undecaprenyl-diphospho-N-acetylmuramoyl-(N-acetylglucosamine)-L-alanyl-D-glutamyl-meso-2,6-diaminopimeloyl-D-alanyl-D-alanine + UDP (R05032, EC 2.4.1.227). Catalysed by UDP-N-acetylglucosamine--N-acetylmuramyl-(pentapeptide) pyrophosphoryl-undecaprenol N-acetylglucosamine transferase: L11322_00810.
* UDP-N-acetyl-3-(1-carboxyvinyl)-D-glucosamine => UDP-N-acetylmuramate. UDP-N-acetylmuramate + NADP+ <=> UDP-N-acetyl-3-(1-carboxyvinyl)-D-glucosamine + NADPH + H+ (R03192, EC 1.3.1.98). Catalysed by UDP-N-acetylmuramate dehydrogenase: L11322_00884.
* D-Alanine <=> D-Alanyl-D-alanine. ATP + 2 D-Alanine <=> ADP + Orthophosphate + D-Alanyl-D-alanine (R01150, EC 6.3.2.4). Catalysed by D-alanine-D-alanine ligase: L11322_00811.
* trans,trans-Farnesyl diphosphate => di-trans,poly-cis-Undecaprenyl diphosphate. trans,trans-Farnesyl diphosphate + 8 Isopentenyl diphosphate <=> di-trans,poly-cis-Undecaprenyl diphosphate + 8 Diphosphate (R06447, EC 2.5.1.31). Catalysed by undecaprenyl diphosphate synthase: L11322_00470.

## Other genes on the map
* L11322_00809: cell wall shape-determining protein [K03588; EC 2.4.99.28]
* L11322_00767: cell wall shape-determining protein [K05837; EC 2.4.99.28]
* L11322_00276: peptidoglycan synthase FtsI [K03587; EC 3.4.16.4]
* L11322_00579: D-alanyl-D-alanine carboxypeptidase fraction
